One subsystem of 2130.41 (emmamglass/Bacterial_Pathogens_GENRE_Database), a genome-scale metabolic model of Ureaplasma urealyticum: 7 reactions and 7 genes.
The model file names no subsystems; reactions are grouped by the subsystem or pathway that their identifiers have in BiGG, VMH, KEGG or MetaCyc, so a group may be only a fragment of its pathway.
The model names genes by KEGG entries, such as uue:UUR10_0527. These are probably homologs, not this organism's own genes.

1. 5'-methylthioadenosine nucleosidase, EC 3.2.2.16, 3.2.2.9
   5-Methylthioadenosine + H2O <=> 5-Methylthio-D-ribose + Adenine  (cytosol)
   Genes: uue:UUR10_0527 or uur:UU470 or upa:UPA3_0489

2. S-Adenosyl-L-homocysteine homocysteinylribohydrolase, EC 3.2.2.9
   H2O + S-Adenosyl-homocysteine <=> S-Ribosylhomocysteine + Adenine  (cytosol)
   Genes: uue:UUR10_0527 or uur:UU470 or upa:UPA3_0489

3. 2-keto-4-methylthiobutyrate transamination, EC 2.6.1.5, 2.6.1.57
   4-methylthio 2-oxobutyrate + L-Glutamate <=> 2-Oxoglutarate + L-Methionine  (cytosol)
   Genes: mdv:C5Q96_00430

4. Methionine Adenosyltransferase, EC 2.5.1.6
   H2O + ATP + L-Methionine => Phosphate + PPi + S-Adenosyl-L-methionine + H+  (cytosol)
   Genes: uue:UUR10_0456

5. DNA (cytosine-5-)-methyltransferase, EC 2.1.1.37
   DNA cytosine + S-Adenosyl-L-methionine <=> DNA 5-methylcytosine + S-Adenosyl-homocysteine + H+  (cytosol)
   Genes: uue:UUR10_0587 or rto:RTO_14860

6. 5-Methyltetrahydrofolate--Homocysteine S-Methyltransferase, EC 2.1.1.13
   Homocysteine + 5-Methyltetrahydrofolate <=> L-Methionine + Tetrahydrofolate  (cytosol)

7. Glutathione:L-Cystine Oxidoreductase, EC 1.8.4.4
   L-Cystine + 2 GSH <=> 2 L-Cysteine + Oxidized glutathione  (cytosol)

Genes: uue:UUR10_0527, uur:UU470, upa:UPA3_0489, mdv:C5Q96_00430, uue:UUR10_0587, rto:RTO_14860, uue:UUR10_0456

Subsystem: Cysteine and methionine metabolism